CoA synthesis in Haemophilus influenzae 10810
Subsystem of AGORA2 Haemophilus influenzae 10810, a genome-scale metabolic model of Haemophilus influenzae 10810, version 2.01. It holds 11 reactions and 6 genes.
Reactions are grouped by the subsystem they have in other AGORA2 strains.

- apoprotein + CoA => acyl carrier protein + H+ + adenosine 3,5-bismonophosphate(4-) in the cytoplasm. acyl-carrier protein synthase (EC 2.7.8.7), no gene assigned. MetaNetX MNXR81542.
- 3-methyl-2-oxobutanoate + H2O + 5,10-Methylenetetrahydrofolate => 2-Dehydropantoate + 5,6,7,8-Tetrahydrofolate in the cytoplasm. 3-methyl-2-oxobutanoate hydroxymethyltransferase (EC 2.1.2.11), no gene assigned. MetaNetX MNXR3626.
- 2-Dehydropantoate + H+ + NADPH <=> NADP+ + (R)-Pantoate in the cytoplasm. 2 dehydropantoate 2 reductase (EC 1.1.1.169), encoded by HIB_RS04325. MetaNetX MNXR1788.
- beta-alanine + ATP + (R)-Pantoate => AMP + H+ + (R)-Pantothenate + Diphosphate in the cytoplasm. pantothenate synthase (EC 6.3.2.1), no gene assigned. MetaNetX MNXR4088.
- ATP + (R)-Pantothenate => D-4-Phosphopantothenate + ADP + H+ in the cytoplasm. Pantothenate Kinase (EC 2.7.1.33), encoded by 862964.3.786_7.peg. Rhea 16376; KEGG R03018; MetaNetX MNXR103050.
- D-4-Phosphopantothenate + ATP + L-cysteine => N-((R)-4-Phosphopantothenoyl)-L-cysteine + AMP + H+ + Diphosphate in the cytoplasm. Phosphopantothenate-Cysteine Ligase (EC 6.3.2.-, 6.3.2.5), encoded by HIB_RS05755. Rhea 25159; KEGG R04230; MetaNetX MNXR103120.
- N-((R)-4-Phosphopantothenoyl)-L-cysteine + H+ => CO2 + Pantetheine 4-phosphate in the cytoplasm. Phosphopantothenoylcysteine Decarboxylase (EC 4.1.1.36), encoded by 862964.3.1136.peg. Rhea 16796; KEGG R03269; MetaNetX MNXR103098.
- ATP + H+ + Pantetheine 4-phosphate => Dephospho-CoA + Diphosphate in the cytoplasm. Phosphopantetheine Adenylyltransferase (Ec 2.7.7.3), encoded by 862964.3.809_15.peg. MetaNetX MNXR4514.
- ATP + Dephospho-CoA => ADP + CoA + H+ in the cytoplasm. Dephospho Coenzyme A Kinase (EC 2.7.1.24), encoded by 862964.3.1066_12.peg. Rhea 18248; KEGG R00130; MetaNetX MNXR97762.
- ATP + pantetheine <=> ADP + H+ + Pantetheine 4-phosphate in the cytoplasm. ATP:Pantothenate 4-Phosphotransferase (EC 2.7.1.33), encoded by 862964.3.786_7.peg. MetaNetX MNXR5843.
- D-4-Phosphopantothenate + CTP + L-cysteine => N-((R)-4-Phosphopantothenoyl)-L-cysteine + CMP + H+ + Diphosphate in the cytoplasm. (R)-4-Phosphopantothenate:L-Cysteine Ligase Ec:6.3.2.5, encoded by 862964.3.1136.peg. MetaNetX MNXR4400.

Genes: 862964.3.1066_12.peg, HIB_RS04325, 862964.3.786_7.peg, 862964.3.1136.peg, HIB_RS05755, 862964.3.809_15.peg